One subsystem of Path2Models BMID000000141849, a genome-scale metabolic model of Staphylothermus marinus (strain ATCC 43588 / DSM 3639 / F1): 9 reactions and 11 genes.
The model assigns no subsystems; reactions are grouped by the KEGG pathway of their KEGG reaction, so a group may be only a fragment of its pathway. Arrows are two-way because the pipeline did not curate directions.

- acetate + L-cysteine zwitterion <=> O-acetyl-L-serine zwitterion + hydrogen sulfide in the intracellular. O3-acetyl-L-serine:hydrogen-sulfide 2-amino-2-carboxyethyltransferase (EC 2.5.1.47, 2.5.1.49, 2.5.1.65, 4.2.99.8), encoded by SMAR_RS01785 [Smar_0354] or SMAR_RS03485 [Smar_0681] or MetaCyc_GHK2_354_MONOMER or MetaCyc_GHK2_694_MONOMER.
- CoA + O-acetyl-L-serine zwitterion <=> acetyl-CoA(4-) + L-serine in the intracellular. acetyl-CoA:L-serine O-acetyltransferase (EC 2.3.1.30), no gene assigned.
- 3 H2O + 3 NADP(+) + hydrogen sulfide <=> 3 H(+) + 3 NADPH + HSO(3)(-) in the intracellular. hydrogen-sulfide:NADP+ oxidoreductase (EC 1.8.1.2, 1.8.2.2), no gene assigned.
- H(+) + thioredoxin disulfide + adenosine 3',5'-bisphosphate + HSO(3)(-) <=> thioredoxin + 3'-phosphoadenosine-5'-phosphosulfate in the intracellular. adenosine 3',5'-bisphosphate,sulfite:oxidized-thioredoxin oxidoreductase (3'-phosphoadenosine-5'-phosphosulfate -forming) (EC 1.8.4.8), encoded by SMAR_RS05220 [Smar_1007] or MetaCyc_GHK2_809_MONOMER or MetaCyc_GHK2_1038_MONOMER.
- H(+) + 3'-phosphoadenosine-5'-phosphosulfate + ADP <=> adenosine 5'-phosphosulfate + ATP in the intracellular. ATP:adenylylsulfate 3'-phosphotransferase (EC 2.7.1.25), encoded by cysC [Smar_0339] or MetaCyc_GHK2_339_MONOMER.
- H(+) + ATP + sulfate <=> diphosphate(3-) + adenosine 5'-phosphosulfate in the intracellular. ATP:sulfate adenylyltransferase (EC 2.7.7.4), encoded by sat [Smar_0337] or MetaCyc_GHK2_337_MONOMER.
- H2O + 3'-phosphoadenosine-5'-phosphosulfate <=> adenosine 5'-phosphosulfate + phosphate in the intracellular. 3'-Phospho-5'-adenylyl sulfate 3'-phosphohydrolase (EC 3.1.3.7), encoded by cysC [Smar_0339].
- H(+) + sulfate + ADP <=> adenosine 5'-phosphosulfate + phosphate in the intracellular. ADP:sulfate adenylyltransferase (EC 2.7.7.5), encoded by sat [Smar_0337].
- H2O + adenosine 5'-phosphosulfate <=> 2 H(+) + AMP + sulfate in the intracellular. Adenylylsulfate sulfohydrolase (EC 3.6.2.1), encoded by sat [Smar_0337].

Subsystem: Sulfur metabolism